One subsystem of output_orthofinder_from_ec042 (PaulineGHG/aucomana), a genome-scale metabolic model of an organism or community that the file does not name: 3 reactions and 5 genes.

1. L-xylulose/3-keto-L-gulonate kinase
   L-xylulose + ATP => H+ + L-xylulose 5-phosphate + ADP  (cytosol)
   Genes: c4403

2. putative L-ribulose-5-phosphate 3-epimerase
   L-xylulose 5-phosphate => L-ribulose 5-phosphate  (cytosol)
   Genes: c4405

3. L-ribulose-5-phosphate 4-epimerase (L-ascorbate utilization protein F)
   L-ribulose 5-phosphate <=> D-xylulose 5-phosphate  (cytosol)
   Genes: (c4406) or (c5288) or (c0073)

Subsystem: L-lyxose degradation